Oxidative Phosphorylation in Escherichia coli str. K-12 substr. MG1655
Subsystem of ijo1366_reduced (dmccloskey/SBaaS), a genome-scale metabolic model of Escherichia coli str. K-12 substr. MG1655. It holds 59 reactions and 99 genes.

1. ATP synthase (four protons for one ATP) (periplasm) (ATPS4rpp), EC 3.6.3.14
   4 H+ [periplasm] + Phosphate [cytoplasm] + ADP [cytoplasm] → H2O [cytoplasm] + ATP [cytoplasm] + 3 H+ [cytoplasm]
   Genes: ((atpF [b3736] and atpE [b3737] and atpB [b3738]) and (atpC [b3731] and atpD [b3732] and atpG [b3733] and atpA [b3734] and atpH [b3735]) and atpI [b3739]) or ((atpF [b3736] and atpE [b3737] and atpB [b3738]) and (atpC [b3731] and atpD [b3732] and atpG [b3733] and atpA [b3734] and atpH [b3735]))

2. D-Carnitine-CoA Ligase (CRNDCAL2)
   ATP + D-Carnitine + CoA → Phosphate + ADP + D-carnitinyl-CoA  (cytoplasm)
   Genes: caiC [b0037] Closed in the default model.

3. CRNCAR_reverse
   D-carnitinyl-CoA → L-Carnitinyl-CoA  (cytoplasm)
   Genes: caiD [b0036]

4. carnitine-CoA racemase (CRNCAR), EC 5.1.1
   L-Carnitinyl-CoA → D-carnitinyl-CoA  (cytoplasm)
   Genes: caiD [b0036]

5. Carnityl-CoA dehydratse (CRNCDH), EC 4.2.1.149
   L-Carnitinyl-CoA → H2O + crotonobetainyl-CoA  (cytoplasm)
   Genes: caiD [b0036]

6. crotonobetainyl-CoA: carnitine CoA transferase (CRNCBCT), EC 2.8.3.21
   crotonobetainyl-CoA + L-Carnitine → crotonobetaine + L-Carnitinyl-CoA  (cytoplasm)
   Genes: caiB [b0038]

7. CRNBTCT_reverse
   gamma-butyrobetaine + L-Carnitinyl-CoA → L-Carnitine + gamma-butyrobetainyl-CoA  (cytoplasm)
   Genes: caiB [b0038]

8. gamma-butyrobetainyl-CoA: carnitine CoA transferase (CRNBTCT), EC 2.8.3.21
   L-Carnitine + gamma-butyrobetainyl-CoA → gamma-butyrobetaine + L-Carnitinyl-CoA  (cytoplasm)
   Genes: caiB [b0038]

9. CRNCBCT_reverse
   crotonobetaine + L-Carnitinyl-CoA → crotonobetainyl-CoA + L-Carnitine  (cytoplasm)
   Genes: caiB [b0038]

10. Carnitine-CoA Ligase (CRNCAL2)
   ATP + CoA + L-Carnitine → Phosphate + L-Carnitinyl-CoA + ADP  (cytoplasm)
   Genes: caiC [b0037] Closed in the default model.

11. CRNCDH_reverse
   H2O + crotonobetainyl-CoA → L-Carnitinyl-CoA  (cytoplasm)
   Genes: caiD [b0036]

12. Crotonobetaine-CoA Ligase (CTBTCAL2)
   crotonobetaine + ATP + CoA → Phosphate + crotonobetainyl-CoA + ADP  (cytoplasm)
   Genes: caiC [b0037] Closed in the default model.

13. cytochrome oxidase bd (ubiquinol-8: 2 protons) (periplasm) (CYTBDpp)
   0.5 O2 [cytoplasm] + Ubiquinol-8 [cytoplasm] + 2 H+ [cytoplasm] → 2 H+ [periplasm] + H2O [cytoplasm] + Ubiquinone-8 [cytoplasm]
   Genes: (appC [b0978] and appB [b0979]) or (cydA [b0733] and cydB [b0734])

14. cytochrome oxidase bo3 (ubiquinol-8: 4 protons) (periplasm) (CYTBO3_4pp)
   0.5 O2 [cytoplasm] + Ubiquinol-8 [cytoplasm] + 4 H+ [cytoplasm] → 4 H+ [periplasm] + H2O [cytoplasm] + Ubiquinone-8 [cytoplasm]
   Genes: cyoD [b0429] and cyoC [b0430] and cyoB [b0431] and cyoA [b0432]

15. formate dehydrogenase (quinone-8) (periplasm) (FDH4pp)
   Formate [periplasm] + Ubiquinone-8 [cytoplasm] + 2 H+ [cytoplasm] → H+ [periplasm] + CO2 [periplasm] + Ubiquinol-8 [cytoplasm]
   Genes: (fdoI [b3892] and fdoH [b3893] and fdoG [b3894]) or (fdnG [b1474] and fdnH [b1475] and fdnI [b1476]) Closed in the default model.

16. glycerol-3-phosphate dehydrogenase (ubiquinone-8) (G3PD5)
   Glycerol 3-phosphate + Ubiquinone-8 → Dihydroxyacetone phosphate + Ubiquinol-8  (cytoplasm)
   Genes: (glpA [b2241] and glpB [b2242] and glpC [b2243]) or glpD [b3426]

17. Glucose dehydrogenase (ubiquinone-8 as acceptor) (periplasm) (GLCDpp)
   Ubiquinone-8 [cytoplasm] + D-Glucose [periplasm] + H2O [periplasm] → H+ [periplasm] + D-Gluconate [periplasm] + Ubiquinol-8 [cytoplasm]
   Genes: gcd [b0124] or yliI [b0837] Closed in the default model.

18. hydrogenase (ubiquinone-8: 2 protons) (periplasm) (HYD1pp)
   Ubiquinone-8 [cytoplasm] + 2 H+ [cytoplasm] + H2 [cytoplasm] → 2 H+ [periplasm] + Ubiquinol-8 [cytoplasm]
   Genes: (hyaA [b0972] and hyaB [b0973] and hyaC [b0974]) or (hybC [b2994] and hybB [b2995] and hybA [b2996] and hybO [b2997]) or (hycG [b2719] and hycF [b2720] and hycE [b2721] and hycD [b2722] and hycC [b2723] and hycB [b2724]) Closed in the default model.

19. L-Lactate dehydrogenase (ubiquinone) (L-LACD2)
   L-Lactate + Ubiquinone-8 → Ubiquinol-8 + Pyruvate  (cytoplasm)
   Genes: lldD [b3605] or (ykgE [b0306] and ykgF [b0307] and ykgG [b0308])

20. pyruvate oxidase (POX)
   H2O + Ubiquinone-8 + Pyruvate → CO2 + Acetate + Ubiquinol-8  (cytoplasm)
   Genes: poxB [b0871]

21. D-lactate dehydrogenase (LDH_D2)
   D-Lactate + Ubiquinone-8 → Ubiquinol-8 + Pyruvate  (cytoplasm)
   Genes: dld [b2133]

22. NADH dehydrogenase (ubiquinone-8 & 3 protons) (periplasm) (NADH16pp), EC 1.6.5.3
   NADH [cytoplasm] + Ubiquinone-8 [cytoplasm] + 4 H+ [cytoplasm] → 3 H+ [periplasm] + Ubiquinol-8 [cytoplasm] + NAD+ [cytoplasm]
   Genes: nuoN [b2276] and nuoM [b2277] and nuoL [b2278] and nuoK [b2279] and nuoJ [b2280] and nuoI [b2281] and nuoH [b2282] and nuoG [b2283] and nuoF [b2284] and nuoE [b2285] and nuoC [b2286] and nuoB [b2287] and nuoA [b2288]

23. NADH dehydrogenase (ubiquinone-8 ) (NADH5)
   NADH + Ubiquinone-8 + H+ → Ubiquinol-8 + NAD+  (cytoplasm)
   Genes: ndh [b1109]

24. NADPH Quinone Reductase (Ubiquinone-8) (NADPHQR2)
   NADPH + Ubiquinone-8 + H+ → NADP+ + Ubiquinol-8  (cytoplasm)
   Genes: mdaB [b3028]

25. NAD transhydrogenase (NADTRHD), EC 1.6.1.1, 1.6.1.2, 1.6.1.3
   NADPH + NAD+ → NADH + NADP+  (cytoplasm)
   Genes: sthA [b3962] or (pntB [b1602] and pntA [b1603])

26. Nitrate reductase (Ubiquinol-8) (periplasm) (NO3R1pp)
   Nitrate [cytoplasm] + Ubiquinol-8 [cytoplasm] + 2 H+ [cytoplasm] → 2 H+ [periplasm] + H2O [cytoplasm] + Nitrite [cytoplasm] + Ubiquinone-8 [cytoplasm]
   Genes: (narV [b1465] and narW [b1466] and narY [b1467] and narZ [b1468]) or (narG [b1224] and narH [b1225] and narJ [b1226] and narI [b1227]) Closed in the default model.

27. nitrite Reductase (NADH) (NTRIR2x), EC 1.7.1.15, 1.7.1.4
   3 NADH + Nitrite + 5 H+ → 2 H2O + Ammonium + 3 NAD+  (cytoplasm)
   Genes: nirB [b3365] and nirD [b3366] Closed in the default model.

28. polyphosphate kinase (PPK2r)
   Diphosphate + ATP → ADP + Inorganic triphosphate  (cytoplasm)
   Genes: ppk [b2501]

29. PPK2r_reverse
   ADP + Inorganic triphosphate → ATP + Diphosphate  (cytoplasm)
   Genes: ppk [b2501]

30. polyphosphate kinase (PPKr)
   Phosphate + ATP → Diphosphate + ADP  (cytoplasm)
   Genes: ppk [b2501]

31. quinol monooxygenase (Ubiquinol-8) (QMO2)
   2 O2 + Ubiquinol-8 → 2 Superoxide anion + Ubiquinone-8 + 2 H+  (cytoplasm)
   Genes: ygiN [b3029] Closed in the default model.

32. succinate dehydrogenase (irreversible) (SUCDi)
   Succinate + Ubiquinone-8 → Ubiquinol-8 + Fumarate  (cytoplasm)
   Genes: sdhC [b0721] and sdhD [b0722] and sdhA [b0723] and sdhB [b0724]

33. NAD(P) transhydrogenase (periplasm) (THD2pp), EC 1.6.1.1
   2 H+ [periplasm] + NADH [cytoplasm] + NADP+ [cytoplasm] → NADPH [cytoplasm] + 2 H+ [cytoplasm] + NAD+ [cytoplasm]
   Genes: pntB [b1602] and pntA [b1603]

34. thioredoxin reductase (NADPH) (TRDR), EC 1.6.4.5, 1.8.1.9
   Oxidized thioredoxin + NADPH + H+ → NADP+ + Reduced thioredoxin  (cytoplasm)
   Genes: (trxA [b3781] and trxB [b0888]) or (trxB [b0888] and trxC [b2582])

35. ATPS4rpp_reverse
   H2O [cytoplasm] + ATP [cytoplasm] + 3 H+ [cytoplasm] → 4 H+ [periplasm] + Phosphate [cytoplasm] + ADP [cytoplasm]
   Genes: ((atpF [b3736] and atpE [b3737] and atpB [b3738]) and (atpC [b3731] and atpD [b3732] and atpG [b3733] and atpA [b3734] and atpH [b3735]) and atpI [b3739]) or ((atpF [b3736] and atpE [b3737] and atpB [b3738]) and (atpC [b3731] and atpD [b3732] and atpG [b3733] and atpA [b3734] and atpH [b3735]))

36. PPKr_reverse
   ADP + Diphosphate → Phosphate + ATP  (cytoplasm)
   Genes: ppk [b2501]

37. cytochrome oxidase bd (menaquinol-8: 2 protons) (periplasm) (CYTBD2pp)
   0.5 O2 [cytoplasm] + Menaquinol 8 [cytoplasm] + 2 H+ [cytoplasm] → 2 H+ [periplasm] + H2O [cytoplasm] + Menaquinone 8 [cytoplasm]
   Genes: appC [b0978] and appB [b0979]

38. Formate Dehydrogenase (menaquinone-8) (periplasm) (FDH5pp)
   Menaquinone 8 [cytoplasm] + Formate [periplasm] + 2 H+ [cytoplasm] → H+ [periplasm] + Menaquinol 8 [cytoplasm] + CO2 [periplasm]
   Genes: (fdnG [b1474] and fdnH [b1475] and fdnI [b1476]) or (fdoI [b3892] and fdoH [b3893] and fdoG [b3894]) Closed in the default model.

39. Dimethyl sulfoxide reductase (Menaquinol 8) (DMSOR1)
   Menaquinol 8 + Dimethyl sulfoxide → H2O + Menaquinone 8 + Dimethyl sulfide  (cytoplasm)
   Genes: (ynfE [b1587] and ynfF [b1588] and ynfG [b1589] and ynfH [b1590]) or (dmsA [b0894] and dmsB [b0895] and dmsC [b0896]) Closed in the default model.

40. glycerol-3-phosphate dehydrogenase (menaquinone-8) (G3PD6)
   Menaquinone 8 + Glycerol 3-phosphate → Dihydroxyacetone phosphate + Menaquinol 8  (cytoplasm)
   Genes: glpA [b2241] and glpB [b2242] and glpC [b2243]

41. Dimethyl sulfoxide reductase (Menaquinol 8) (periplasm) (DMSOR1pp)
   Dimethyl sulfoxide [periplasm] + Menaquinol 8 [cytoplasm] → Menaquinone 8 [cytoplasm] + Dimethyl sulfide [periplasm] + H2O [periplasm]
   Genes: torZ [b1872] and torY [b1873] Closed in the default model.

42. Hydrogenase (menaquinone8: 2 protons) (periplasm) (HYD2pp)
   Menaquinone 8 [cytoplasm] + 2 H+ [cytoplasm] + H2 [cytoplasm] → 2 H+ [periplasm] + Menaquinol 8 [cytoplasm]
   Genes: (hyaA [b0972] and hyaB [b0973] and hyaC [b0974]) or (hybC [b2994] and hybB [b2995] and hybA [b2996] and hybO [b2997]) Closed in the default model.

43. Nitrate reductase (Menaquinol-8) (periplasm) (NO3R2pp)
   Nitrate [cytoplasm] + Menaquinol 8 [cytoplasm] + 2 H+ [cytoplasm] → 2 H+ [periplasm] + H2O [cytoplasm] + Menaquinone 8 [cytoplasm] + Nitrite [cytoplasm]
   Genes: (narV [b1465] and narW [b1466] and narY [b1467] and narZ [b1468]) or (narG [b1224] and narH [b1225] and narJ [b1226] and narI [b1227]) Closed in the default model.

44. L-Lactate dehydrogenase (menaquinone) (L-LACD3)
   Menaquinone 8 + L-Lactate → Menaquinol 8 + Pyruvate  (cytoplasm)
   Genes: lldD [b3605] or (ykgE [b0306] and ykgF [b0307] and ykgG [b0308])

45. quinol monooxygenase (menaquinol 8) (QMO3)
   2 O2 + Menaquinol 8 → 2 Superoxide anion + 2 H+ + Menaquinone 8  (cytoplasm)
   Genes: ygiN [b3029] Closed in the default model.

46. NADH dehydrogenase (menaquinone-8 & 0 protons) (NADH10)
   NADH + Menaquinone 8 + H+ → Menaquinol 8 + NAD+  (cytoplasm)
   Genes: ndh [b1109]

47. Trimethylamine N-oxide reductase (menaquinol 8) (TMAOR1)
   Menaquinol 8 + H+ + Trimethylamine N-oxide → H2O + Menaquinone 8 + trimethylamine  (cytoplasm)
   Genes: (dmsA [b0894] and dmsB [b0895] and dmsC [b0896]) or (ynfE [b1587] and ynfF [b1588] and ynfG [b1589] and ynfH [b1590]) Closed in the default model.

48. NADH dehydrogenase (menaquinone-8 & 3 protons) (periplasm) (NADH17pp), EC 1.6.5.3
   NADH [cytoplasm] + Menaquinone 8 [cytoplasm] + 4 H+ [cytoplasm] → 3 H+ [periplasm] + Menaquinol 8 [cytoplasm] + NAD+ [cytoplasm]
   Genes: nuoN [b2276] and nuoM [b2277] and nuoL [b2278] and nuoK [b2279] and nuoJ [b2280] and nuoI [b2281] and nuoH [b2282] and nuoG [b2283] and nuoF [b2284] and nuoE [b2285] and nuoC [b2286] and nuoB [b2287] and nuoA [b2288]

49. Trimethylamine N-oxide reductase (menaquinol 8) (periplasm) (TMAOR1pp)
   H+ [periplasm] + Trimethylamine N-oxide [periplasm] + Menaquinol 8 [cytoplasm] → Menaquinone 8 [cytoplasm] + trimethylamine [periplasm] + H2O [periplasm]
   Genes: (torC [b0996] and torA [b0997]) or (torZ [b1872] and torY [b1873]) Closed in the default model.

50. NADPH Quinone Reductase (Menaquinone-8) (NADPHQR3)
   Menaquinone 8 + NADPH + H+ → NADP+ + Menaquinol 8  (cytoplasm)
   Genes: mdaB [b3028]

51. Dimethyl sulfoxide reductase (Demethylmenaquinol 8) (DMSOR2)
   2-Demethylmenaquinol 8 + Dimethyl sulfoxide → Dimethyl sulfide + H2O + 2-Demethylmenaquinone 8  (cytoplasm)
   Genes: dmsA [b0894] and dmsB [b0895] and dmsC [b0896] Closed in the default model.

52. glycerol-3-phosphate dehydrogenase (demethylmenaquinone-8) (G3PD7), EC 1.1.99.5
   Glycerol 3-phosphate + 2-Demethylmenaquinone 8 → 2-Demethylmenaquinol 8 + Dihydroxyacetone phosphate  (cytoplasm)
   Genes: glpA [b2241] and glpB [b2242] and glpC [b2243]

53. Dimethyl sulfoxide reductase (Demethylmenaquinol 8) (periplasm) (DMSOR2pp)
   2-Demethylmenaquinol 8 [cytoplasm] + Dimethyl sulfoxide [periplasm] → Dimethyl sulfide [periplasm] + 2-Demethylmenaquinone 8 [cytoplasm] + H2O [periplasm]
   Genes: torZ [b1872] and torY [b1873] Closed in the default model.

54. Hydrogenase (Demethylmenaquinone-8: 2 protons) (periplasm) (HYD3pp), EC 1.18.99.1
   2 H+ [cytoplasm] + H2 [cytoplasm] + 2-Demethylmenaquinone 8 [cytoplasm] → 2 H+ [periplasm] + 2-Demethylmenaquinol 8 [cytoplasm]
   Genes: (hyaA [b0972] and hyaB [b0973] and hyaC [b0974]) or (hybC [b2994] and hybB [b2995] and hybA [b2996] and hybO [b2997]) Closed in the default model.

55. Trimethylamine N-oxide reductase (demethylmenaquinol 8) (TMAOR2)
   2-Demethylmenaquinol 8 + H+ + Trimethylamine N-oxide → H2O + trimethylamine + 2-Demethylmenaquinone 8  (cytoplasm)
   Genes: dmsA [b0894] and dmsB [b0895] and dmsC [b0896] Closed in the default model.

56. NADH dehydrogenase (demethylmenaquinone-8 & 3 protons) (periplasm) (NADH18pp), EC 1.6.5.3
   NADH [cytoplasm] + 4 H+ [cytoplasm] + 2-Demethylmenaquinone 8 [cytoplasm] → 3 H+ [periplasm] + 2-Demethylmenaquinol 8 [cytoplasm] + NAD+ [cytoplasm]
   Genes: nuoN [b2276] and nuoM [b2277] and nuoL [b2278] and nuoK [b2279] and nuoJ [b2280] and nuoI [b2281] and nuoH [b2282] and nuoG [b2283] and nuoF [b2284] and nuoE [b2285] and nuoC [b2286] and nuoB [b2287] and nuoA [b2288]

57. Trimethylamine N-oxide reductase (demethylmenaquinol 8) (periplasm) (TMAOR2pp)
   H+ [periplasm] + Trimethylamine N-oxide [periplasm] + 2-Demethylmenaquinol 8 [cytoplasm] → trimethylamine [periplasm] + 2-Demethylmenaquinone 8 [cytoplasm] + H2O [periplasm]
   Genes: (torC [b0996] and torA [b0997]) or (torZ [b1872] and torY [b1873]) Closed in the default model.

58. NADH dehydrogenase (demethylmenaquinone-8 & 0 protons) (NADH9)
   NADH + H+ + 2-Demethylmenaquinone 8 → 2-Demethylmenaquinol 8 + NAD+  (cytoplasm)
   Genes: ndh [b1109]

59. NADPH Quinone Reductase (2-Demethylmenaquinone-8) (NADPHQR4)
   NADPH + H+ + 2-Demethylmenaquinone 8 → 2-Demethylmenaquinol 8 + NADP+  (cytoplasm)
   Genes: mdaB [b3028]

Genes: atpF, atpE, atpB, atpC, atpD, atpG, atpA, atpH, atpI, caiB, caiC, caiD, appC, appB, cydA, cydB, cyoD, cyoC, cyoB, cyoA, ynfE, ynfF, ynfG, ynfH, dmsA, dmsB, dmsC, torZ, torY, fdoI, fdoH, fdoG, fdnG, fdnH, fdnI, glpA, glpB, glpC, glpD, gcd, yliI, hyaA, hyaB, hyaC, hybC, hybB, hybA, hybO, hycG, hycF, hycE, hycD, hycC, hycB, lldD, ykgE, ykgF, ykgG, dld, ndh, nuoN, nuoM, nuoL, nuoK, nuoJ, nuoI, nuoH, nuoG, nuoF, nuoE, nuoC, nuoB, nuoA, mdaB, sthA, pntB, pntA, narV, narW, narY, narZ, narG, narH, narJ, narI, nirB, nirD, poxB, ppk, ygiN, sdhC, sdhD, sdhA, sdhB, torC, torA, trxA, trxB, trxC